One subsystem of AGORA2 Staphylococcus epidermidis VCU045, a genome-scale metabolic model of Staphylococcus epidermidis VCU045, version 2.01: 10 reactions and 12 genes.

1. 8-amino-7-oxononanoate synthase, EC 2.3.1.47
   L-alanine + H+ + Pimeloyl-CoA <-> 8-Amino-7-oxononanoate + CO2 + CoA  (cytosol)

2. adenosylmethionine-8-amino-7-oxononanoate transaminase, EC 2.6.1.62
   8-Amino-7-oxononanoate + S-Adenosyl-L-methionine <-> S-Adenosyl-4-methylthio-2-oxobutanoate + 7,8-Diaminononanoate  (cytosol)
   Genes: 904321.3.129.peg

3. dethiobiotin synthase, EC 6.3.3.3
   ATP + CO2 + 7,8-Diaminononanoate -> ADP + Dethiobiotin + 3 H+ + phosphate  (cytosol)
   Genes: 904321.3.130.peg

4. Biotin synthase, EC 2.8.1.6
   S-Adenosyl-L-methionine + Dethiobiotin + Sulfur -> Biotin + 5-Deoxyadenosine + H+ + L-methionine  (cytosol)
   Genes: 904321.3.1224.peg

5. Biotin-amide amidohydrolase
   Biotin amide + H2O <-> Biotin + Ammonium  (cytosol)
   Genes: SEVCU045_RS05500 or WP_002456042.1 or SEVCU045_RS02415 or SEVCU045_RS11220

6. Biotin-[Acetyl Coenzyme A-Carboxylase] Ligase, EC 6.2.1.11, 6.3.4.10, 6.3.4.11, 6.3.4.15, 6.3.4.9
   ATP + Biotin + H+ -> Biotinyl-5-AMP + Diphosphate  (cytosol)
   Genes: SEVCU045_RS03830

7. biotin-[acetyl-CoA-carboxylase] ligase, irreversible, EC 6.2.1.11, 6.3.4.9, 6.3.4.10, 6.3.4.11, 6.3.4.15
   Biotinyl-5-AMP + Diphosphate -> ATP + Biotin + H+  (cytosol)
   Genes: SEVCU045_RS03830

8. Holocarboxylase Synthestase (Biotin Protein Ligase)
   Apocarboxylase (Lys residue) + Biotinyl-5-AMP -> AMP + Holocarboxylase (biotin covalent bound to Lys residue of apoC) + H+  (cytosol)
   Genes: SEVCU045_RS03830

9. biotin-carboxyl-carrier-protein:carbon-dioxide ligase (ADP-forming)
   Holocarboxylase (biotin covalent bound to Lys residue of apoC) + ATP + Bicarbonate -> ADP + Carboxybiotin-carboxyl-carrier protein + H+ + phosphate  (cytosol)
   Genes: (unknown gene and SEVCU045_RS04485 and SEVCU045_RS04195 and SEVCU045_RS04190) or WP_001831674.1

10. Biotinidase (Biotin), EC 3.5.1.12
   Biocytin + H2O -> Biotin + L-lysine  (cytosol)
   Genes: SEVCU045_RS05500 or WP_002456042.1 or SEVCU045_RS11220 or SEVCU045_RS02415

Genes: 904321.3.129.peg, SEVCU045_RS05500, WP_002456042.1, SEVCU045_RS02415, SEVCU045_RS11220, SEVCU045_RS03830, SEVCU045_RS04485, SEVCU045_RS04195, SEVCU045_RS04190, WP_001831674.1, 904321.3.1224.peg, 904321.3.130.peg

Subsystem: Biotin metabolism